Aliivibrio_salmonicida_A_A32_bc76__testmultiplegenomes_RAST_fbamodel_SEED_model (TheMEMOLab/SalmonMicrobialGenomeAtlas_SMGA): Sulfur metabolism
Organism: Aliivibrio salmonicida
3 reactions and 7 genes.
The model file names no subsystems; reactions are grouped by the subsystem or pathway that their identifiers have in BiGG, VMH, KEGG or MetaCyc, so a group may be only a fragment of its pathway.

1. thiosulfate:cyanide sulfurtranserase, EC 2.8.1.1
   HCN + H2S2O3 ⇌ H+ + Sulfite + Thiocyanate  (cytosol_0)
   Genes: Aliivibrio_salmonicida_A_A32_bc76__testmultiplegenomes.RAST.CDS.2707

2. hydrogen-sulfide:NADP+ oxidoreductase, EC 1.8.1.2, 1.8.2.2
   3 NADPH + 3 H+ + Sulfite → 3 H2O + 3 NADP + H2S  (cytosol_0)
   Genes: Aliivibrio_salmonicida_A_A32_bc76__testmultiplegenomes.RAST.CDS.276 and (Aliivibrio_salmonicida_A_A32_bc76__testmultiplegenomes.RAST.CDS.278 or Aliivibrio_salmonicida_A_A32_bc76__testmultiplegenomes.RAST.CDS.277)

3. adenosine 3 5 bisphosphate sulfite oxidized thioredoxin oxidoreductase 3 phosphoadenosine 5 phosphosulfate forming, EC 1.8.4.8
   3-phosphoadenylylsulfate + trdrd → Adenosine 3-5-bisphosphate + H+ + Sulfite + trdox  (cytosol_0)
   Genes: Aliivibrio_salmonicida_A_A32_bc76__testmultiplegenomes.RAST.CDS.279 or (Aliivibrio_salmonicida_A_A32_bc76__testmultiplegenomes.RAST.CDS.47 or Aliivibrio_salmonicida_A_A32_bc76__testmultiplegenomes.RAST.CDS.4272)